One subsystem of filtered-Reactions.tbl (DriesClose/Validation-PaRMMoSaHN), a genome-scale metabolic model of an organism or community that the file does not name: 19 reactions and 21 genes.

1. L-Tyrosine:tRNA(Tyr) ligase (AMP-forming), EC 6.1.1.1
   ATP + L-Tyrosine + tRNA(Tyr) <-> PPi + H+ + AMP + L-Tyrosyl-tRNA(Tyr)  (cytosol)
   Genes: MAHDIM_02555

2. L-Alanine:tRNA(Ala) ligase (AMP-forming), EC 6.1.1.7
   ATP + L-Alanine + tRNA(Ala) <-> PPi + H+ + AMP + L-Alanyl-tRNA  (cytosol)
   Genes: MAHDIM_09720

3. L-Arginine:tRNA(Arg) ligase (AMP-forming), EC 6.1.1.19
   ATP + L-Arginine + tRNA(Arg) <-> PPi + H+ + AMP + L-Arginyl-tRNA  (cytosol)
   Genes: MAHDIM_11710

4. L-Asparagine:tRNA(Asn) ligase (AMP-forming), EC 6.1.1.22
   ATP + L-Asparagine + tRNA(Asn) <-> PPi + H+ + AMP + Asn-tRNA(Asn)  (cytosol)
   Genes: MAHDIM_10400

5. L-Cysteine:tRNA(Cys) ligase (AMP-forming), EC 6.1.1.16
   ATP + L-Cysteine + tRNA(Cys) <-> PPi + H+ + AMP + L-Cysteinyl-tRNA(Cys)  (cytosol)
   Genes: MAHDIM_10770

6. Glycine:tRNA(Gly) ligase (AMP-forming), EC 6.1.1.14
   ATP + Glycine + tRNA(Gly) -> PPi + H+ + AMP + Glycyl-tRNA(Gly)  (cytosol)
   Genes: MAHDIM_06280 and MAHDIM_06285

7. L-Histidine:tRNA(His) ligase (AMP-forming), EC 6.1.1.21
   ATP + L-Histidine + tRNA(His) <-> PPi + H+ + AMP + L-Histidyl-tRNA(His)  (cytosol)
   Genes: MAHDIM_11345

8. L-Isoleucine:tRNA(Ile) ligase (AMP-forming), EC 6.1.1.5
   ATP + L-Isoleucine + tRNA(Ile) -> PPi + H+ + AMP + L-Isoleucyl-tRNA(Ile)  (cytosol)
   Genes: MAHDIM_10835 or MAHDIM_12325

9. L-Leucine:tRNA(Leu) ligase (AMP-forming), EC 6.1.1.4
   ATP + L-Leucine + tRNA(Leu) <-> PPi + H+ + AMP + L-Leucyl-tRNA  (cytosol)
   Genes: MAHDIM_04825

10. L-Methionine:tRNAMet ligase (AMP-forming), EC 6.1.1.10
   ATP + L-Methionine + tRNA(Met) <-> PPi + H+ + AMP + L-Methionyl-tRNA  (cytosol)
   Genes: MAHDIM_04710

11. L-Phenylalanine:tRNA(Ala) ligase (AMP-forming), EC 6.1.1.20
   ATP + L-Phenylalanine + tRNA(Phe) <-> PPi + H+ + AMP + L-Phenylalanyl-tRNA(Phe)  (cytosol)
   Genes: MAHDIM_11225 and MAHDIM_11230

12. L-Proline:tRNA(Pro) ligase (AMP-forming), EC 6.1.1.15
   ATP + L-Proline + tRNA(Pro) <-> PPi + 2 H+ + AMP + L-Prolyl-tRNA(Pro)  (cytosol)
   Genes: MAHDIM_12125

13. L-Serine:tRNA(Ser) ligase (AMP-forming), EC 6.1.1.11
   ATP + L-Serine + tRNA(Ser) <-> PPi + 2 H+ + AMP + L-Seryl-tRNA(Ser)  (cytosol)
   Genes: MAHDIM_09660

14. L-Threonine:tRNA(Thr) ligase (AMP-forming), EC 6.1.1.3
   ATP + L-Threonine + tRNA(Thr) <-> PPi + 2 H+ + AMP + L-Threonyl-tRNA(Thr)  (cytosol)
   Genes: MAHDIM_11130

15. L-Tryptophan -tRNA(Trp) ligase (AMP-forming), EC 6.1.1.2
   ATP + L-Tryptophan + tRNA(Trp) -> PPi + H+ + AMP + L-Tryptophanyl-tRNA(Trp)  (cytosol)
   Genes: MAHDIM_00685

16. L-Valine:tRNAVal ligase (AMP-forming), EC 6.1.1.9
   ATP + L-Valine + tRNA(Val) <-> PPi + H+ + AMP + L-Valyl-tRNA(Val)  (cytosol)
   Genes: MAHDIM_10835 or MAHDIM_12325

17. L-Aspartate:tRNA(Asp) ligase (AMP-forming), EC 6.1.1.23
   ATP + L-Aspartate + tRNA(Asp) <-> PPi + H+ + AMP + L-Aspartyl-tRNA(Asp)  (cytosol)
   Genes: MAHDIM_10400 or MAHDIM_11330

18. L-Glutamate:tRNA(Glu) ligase (AMP-forming), EC 6.1.1.17
   ATP + L-Glutamate + tRNA-Glu -> PPi + H+ + AMP + L-Glutamyl-tRNA-Glu  (cytosol)
   Genes: MAHDIM_11790

19. Lysyl-tRNA synthetase, EC 6.1.1.6
   ATP + L-Lysine + tRNA(Lys) <-> PPi + H+ + AMP + L-Lysine-tRNA (Lys)  (cytosol)
   Genes: MAHDIM_02495

Genes: MAHDIM_02555, MAHDIM_09720, MAHDIM_11710, MAHDIM_10400, MAHDIM_10770, MAHDIM_06280, MAHDIM_06285, MAHDIM_11345, MAHDIM_10835, MAHDIM_12325, MAHDIM_04825, MAHDIM_04710, MAHDIM_11225, MAHDIM_11230, MAHDIM_12125, MAHDIM_09660, MAHDIM_11130, MAHDIM_00685, MAHDIM_11330, MAHDIM_11790, MAHDIM_02495

Subsystem: tRNA charging